Metabolic pathways - Shewanella cyperi (part 6 of 6)
KEGG pathway scyp01100
Organism: Shewanella cyperi (Prokaryotes > Bacteria > other Gammaproteobacteria > Shewanella)
The steps and any description are KEGG's general ones. This genome's genes are matched to them by orthology.
Only part of this genome's gene assignments is listed here.

[Further reactions]
O-Succinyl-L-homoserine <=> 2-Oxobutanoate. O-Succinyl-L-homoserine + H2O <=> 2-Oxobutanoate + Succinate + Ammonia (R00999, EC 2.5.1.48). Catalysed by cystathionine gamma-synthase: metB.
O-Succinyl-L-homoserine <=> L-Homocysteine. O-Succinyl-L-homoserine + Hydrogen sulfide <=> L-Homocysteine + Succinate (R01288, EC 2.5.1.48). Catalysed by cystathionine gamma-synthase: metB.
Nicotinate D-ribonucleotide <=> Deamino-NAD+. Deamino-NAD+ + H2O <=> AMP + Nicotinate D-ribonucleotide (R03004, EC 3.6.1.9). Catalysed by nucleoside triphosphate diphosphatase: mazG.
Nicotinate D-ribonucleotide <=> Nicotinate D-ribonucleoside. Nicotinate D-ribonucleotide + H2O <=> Nicotinate D-ribonucleoside + Orthophosphate (R03346, EC 3.1.3.5). Catalysed by 5'/3'-nucleotidase: surE; 5'-nucleotidase / UDP-sugar diphosphatase: JYB88_10250.
Nicotinate D-ribonucleoside <=> Nicotinate. Nicotinate D-ribonucleoside + Orthophosphate <=> Nicotinate + alpha-D-Ribose 1-phosphate + H+ (R02295, EC 2.4.2.1). Catalysed by purine-nucleoside phosphorylase: deoD.
NAD+ <=> NADP+. ATP + NAD+ <=> ADP + NADP+ (R00104, EC 2.7.1.23). Catalysed by NAD+ kinase: nadK (JYB88_04950).
NAD+ <=> NADP+. NADPH + NAD+ + H+ <=> NADP+ + NADH + H+ (R13176, EC 7.1.1.1). Catalysed by proton-translocating NAD(P)+ transhydrogenase subunit beta: pntB (JYB88_03140).
dGDP <=> dGTP. dGTP + Pyruvate <=> dGDP + Phosphoenolpyruvate (R01858, EC 2.7.1.40). Catalysed by pyruvate kinase: pyk.
dGDP <=> dGMP. ATP + dGMP <=> ADP + dGDP (R02090, EC 2.7.4.8). Catalysed by guanylate kinase: gmk.
dCDP <=> dCMP. ATP + dCMP <=> ADP + dCDP (R01665, EC 2.7.4.25). Catalysed by CMP/dCMP kinase: cmk.
L-Alanine <=> Pyruvate. L-Alanine + NAD+ + H2O <=> Pyruvate + Ammonia + NADH + H+ (R00396, EC 1.4.1.1). Catalysed by alanine dehydrogenase: ald (JYB88_08820).
L-Alanine <=> D-Alanine (R00401, EC 5.1.1.1). Catalysed by alanine racemase: alr (JYB88_15085).
Indole <=> L-Tryptophan. L-Serine + Indole <=> L-Tryptophan + H2O (R00674, EC 4.2.1.20). Catalysed by tryptophan synthase alpha chain: trpA.
Thiamine <=> 5-(2-Hydroxyethyl)-4-methylthiazole + 4-Amino-5-hydroxymethyl-2-methylpyrimidine. Thiamine + H2O <=> 4-Amino-5-hydroxymethyl-2-methylpyrimidine + 5-(2-Hydroxyethyl)-4-methylthiazole + H+ (R02133, EC 3.5.99.2). Catalysed by thiaminase (transcriptional activator TenA): JYB88_00650.
4-Amino-5-aminomethyl-2-methylpyrimidine <=> 4-Amino-5-hydroxymethyl-2-methylpyrimidine. 4-Amino-5-aminomethyl-2-methylpyrimidine + H2O <=> 4-Amino-5-hydroxymethyl-2-methylpyrimidine + Ammonia (R09993, EC 3.5.99.2). Catalysed by thiaminase (transcriptional activator TenA): JYB88_00650.
Thymine <=> Thymidine. Thymidine + Orthophosphate <=> Thymine + 2-Deoxy-D-ribose 1-phosphate (R01570, EC 2.4.2.4). Catalysed by thymidine phosphorylase: deoA (JYB88_04455).
Thymidine <=> dTMP. ATP + Thymidine <=> ADP + dTMP (R01567, EC 2.7.1.21). Catalysed by thymidine kinase: JYB88_05575.
dTTP <=> dTMP. dTTP + H2O <=> dTMP + Diphosphate (R11323, EC 3.6.1.9, 3.6.1.-). Catalysed by nucleoside triphosphate diphosphatase: mazG; nucleoside triphosphate pyrophosphatase: maf.
dTMP <=> Thymine. dTMP + H2O <=> Thymine + 2-Deoxy-D-ribose 1-phosphate (R12956, EC 3.2.2.10). Catalysed by pyrimidine/purine-5'-nucleotide nucleosidase: JYB88_05065.
Thymidine <=> dTMP. dTMP + H2O <=> Thymidine + Orthophosphate (R01569, EC 3.1.3.5, 3.1.3.89, 3.1.3.-). Catalysed by 5'/3'-nucleotidase: surE; 5'-deoxynucleotidase: yfbR; pyrimidine 5'-nucleotidase: yjjG; 5'-nucleotidase / UDP-sugar diphosphatase: JYB88_10250.
7,8-Diaminononanoate <=> 8-Amino-7-(carboxyamino)nonanoate. 7,8-Diaminononanoate + CO2 <=> 8-Amino-7-(carboxyamino)nonanoate (R12933, EC 6.3.3.3). Catalysed by dethiobiotin synthetase: bioD.
3-Hydroxypimeloyl-CoA <=> 3-Oxopimeloyl-CoA. 3-Hydroxypimeloyl-CoA + NAD+ <=> 3-Oxopimeloyl-CoA + NADH + H+ (R05305, EC 1.1.1.35). Catalysed by 3-hydroxyacyl-CoA dehydrogenase / enoyl-CoA hydratase / 3-hydroxybutyryl-CoA epimerase: fadJ; 3-hydroxyacyl-CoA dehydrogenase / enoyl-CoA hydratase / 3-hydroxybutyryl-CoA epimerase / enoyl-CoA isomerase: fadB.
3-Oxopimeloyl-CoA <=> Glutaryl-CoA. 3-Oxopimeloyl-CoA + CoA <=> Glutaryl-CoA + Acetyl-CoA (R05586, EC 2.3.1.16). Catalysed by acetyl-CoA acyltransferase: fadA, fadI.
Biotin <=> Biotinyl-5'-AMP. ATP + Biotin <=> Diphosphate + Biotinyl-5'-AMP (R01074, EC 6.3.4.15). Catalysed by BirA family transcriptional regulator, biotin operon repressor / biotin---[acetyl-CoA-carboxylase] ligase: birA (JYB88_00910).
Biotinyl-5'-AMP <=> Holo-[carboxylase]. Biotinyl-5'-AMP + Apo-[carboxylase] <=> AMP + Holo-[carboxylase] (R05145, EC 6.3.4.15). Catalysed by BirA family transcriptional regulator, biotin operon repressor / biotin---[acetyl-CoA-carboxylase] ligase: birA.
HCO3- <=> CO2. HCO3- + H+ <=> CO2 + H2O (R10092, EC 4.2.1.1). Catalysed by carbonic anhydrase: can (JYB88_09485).
Starch <=> alpha-D-Glucose. Starch + H2O <=> D-Glucose + Starch (R01790, EC 3.2.1.3). Catalysed by glucoamylase: JYB88_09410.
Starch <=> Dextrin. Starch <=> Dextrin + Maltose (R02112, EC 3.2.1.1). Catalysed by alpha-amylase: amyS (JYB88_05905).
Maltodextrin <=> Maltose. Maltodextrin + H2O <=> Maltose (R11262, EC 3.2.1.1). Catalysed by alpha-amylase: amyS.
Maltose <=> D-Glucose. Maltose + H2O <=> 2 D-Glucose (R00028, EC 3.2.1.20). Catalysed by alpha-glucosidase: JYB88_09360.
Maltose <=> D-Glucose. Amylose + n D-Glucose <=> n Maltose (R05196, EC 2.4.1.25). Catalysed by 4-alpha-glucanotransferase: malQ.
Tetrahydrobiopterin <=> 4a-Hydroxytetrahydrobiopterin. L-Phenylalanine + Tetrahydrobiopterin + Oxygen <=> L-Tyrosine + 4a-Hydroxytetrahydrobiopterin (R07211, EC 1.14.16.1). Catalysed by phenylalanine-4-hydroxylase: JYB88_11535.
4a-Hydroxytetrahydrobiopterin <=> Dihydrobiopterin. 4a-Hydroxytetrahydrobiopterin <=> Dihydrobiopterin + H2O (R04734, EC 4.2.1.96). Catalysed by 4a-hydroxytetrahydrobiopterin dehydratase: JYB88_11530.
Tetrahydrobiopterin <=> 7,8-Dihydrobiopterin. Tetrahydrobiopterin + NADP+ <=> 7,8-Dihydrobiopterin + NADPH + H+ (R11765, EC 1.5.1.3). Catalysed by dihydrofolate reductase: folA.
Naringenin <=> Naringenin 7-O-beta-D-glucoside. Naringenin 7-O-beta-D-glucoside + H2O <=> Naringenin + beta-D-Glucose (R13081, EC 3.2.1.21). Catalysed by beta-glucosidase: JYB88_05825.
(S)-4-Hydroxymandelonitrile <=> Dhurrin. Dhurrin + H2O <=> (S)-4-Hydroxymandelonitrile + beta-D-Glucose (R10035, EC 3.2.1.21). Catalysed by beta-glucosidase: JYB88_05825.
Reduced FMN <=> Prenylated FMNH2. Dimethylallyl phosphate + Reduced FMN <=> Prenylated FMNH2 + Orthophosphate (R11225, EC 2.5.1.129). Catalysed by flavin prenyltransferase: JYB88_14280.
Molybdoenzyme molybdenum cofactor <=> Guanylyl molybdenum cofactor. Molybdoenzyme molybdenum cofactor + GTP <=> Guanylyl molybdenum cofactor + Diphosphate (R11581, EC 2.7.7.77). Catalysed by molybdenum cofactor guanylyltransferase: mobA (JYB88_00575).
5-Oxoproline <=> L-Glutamate. ATP + 5-Oxoproline + 2 H2O <=> ADP + Orthophosphate + L-Glutamate (R00251, EC 3.5.2.9). Catalysed by 5-oxoprolinase (ATP-hydrolysing) subunit A: pxpA (JYB88_00035); 5-oxoprolinase (ATP-hydrolysing) subunit B: pxpB (JYB88_00045); 5-oxoprolinase (ATP-hydrolysing) subunit C: JYB88_00040.
Propanoate <=> Propanoyl-CoA. ATP + Propanoate + CoA <=> AMP + Diphosphate + Propanoyl-CoA (R00925, EC 6.2.1.1). Catalysed by acetyl-CoA synthetase: acs.
myo-Inositol 4-phosphate <=> myo-Inositol. myo-Inositol 4-phosphate + H2O <=> myo-Inositol + Orthophosphate (R01186, EC 3.1.3.25). Catalysed by myo-inositol-1(or 4)-monophosphatase: suhB.
3,4-Dihydroxymandelaldehyde <=> 3,4-Dihydroxyphenylethyleneglycol. 3,4-Dihydroxyphenylethyleneglycol + NAD+ <=> 3,4-Dihydroxymandelaldehyde + NADH + H+ (R04880, EC 1.1.1.1). Catalysed by acetaldehyde dehydrogenase / alcohol dehydrogenase: adhE; alcohol dehydrogenase: yiaY (JYB88_04895).
L-Glutamate 5-semialdehyde <=> L-Glutamate. L-Glutamate 5-semialdehyde + NAD+ + H2O <=> L-Glutamate + NADH + H+ (R00245, EC 1.2.1.88). Catalysed by RHH-type transcriptional regulator, proline utilization regulon repressor / proline dehydrogenase / delta 1-pyrroline-5-carboxylate dehydrogenase: putA.
3'-Phosphoadenylyl sulfate <=> Adenylyl sulfate. 3'-Phosphoadenylyl sulfate + H2O <=> Adenylyl sulfate + Orthophosphate (R00508, EC 3.1.3.7). Catalysed by 3'(2'), 5'-bisphosphate nucleotidase: cysQ (JYB88_00820), cysQ (JYB88_11585).
sn-Glycerol 3-phosphate <=> Glycerone phosphate. sn-Glycerol 3-phosphate + NAD+ <=> Glycerone phosphate + NADH + H+ (R00842, EC 1.1.1.94). Catalysed by glycerol-3-phosphate dehydrogenase (NAD(P)+): gpsA (JYB88_00250).
sn-Glycerol 3-phosphate <=> Glycerone phosphate. sn-Glycerol 3-phosphate + NADP+ <=> Glycerone phosphate + NADPH + H+ (R00844, EC 1.1.1.94). Catalysed by glycerol-3-phosphate dehydrogenase (NAD(P)+): gpsA.
sn-Glycerol 3-phosphate <=> Glycerol. ATP + Glycerol <=> ADP + sn-Glycerol 3-phosphate (R00847, EC 2.7.1.30). Catalysed by glycerol kinase: glpK (JYB88_01575).
sn-Glycerol 3-phosphate <=> 1-Acyl-sn-glycerol 3-phosphate. Acyl phosphate + sn-Glycerol 3-phosphate <=> 1-Acyl-sn-glycerol 3-phosphate + Orthophosphate (R12241, EC 2.3.1.275). Catalysed by acyl phosphate:glycerol-3-phosphate acyltransferase: plsY (JYB88_03745).
1-Organyl-2-lyso-sn-glycero-3-phosphocholine <=> 1-Radyl-2-acyl-sn-glycero-3-phosphocholine. 1-Radyl-2-acyl-sn-glycero-3-phosphocholine + H2O <=> 1-Organyl-2-lyso-sn-glycero-3-phosphocholine + Carboxylate (R07387, EC 3.1.1.4). Catalysed by phospholipase A1/A2: JYB88_02975.
1,2-Diacyl-sn-glycerol <=> Phosphatidate. ATP + 1,2-Diacyl-sn-glycerol <=> ADP + Phosphatidate (R02240, EC 2.7.1.107). Catalysed by diacylglycerol kinase (ATP): JYB88_07565.
N-Acetyl-D-glucosamine 6-phosphate <=> D-Glucosamine 6-phosphate. N-Acetyl-D-glucosamine 6-phosphate + H2O <=> D-Glucosamine 6-phosphate + Acetate (R02059, EC 3.5.1.25). Catalysed by N-acetylglucosamine-6-phosphate deacetylase: nagA (JYB88_04300), nagA (JYB88_06110).
Globotriaosylceramide <=> Globoside. H2O + Globoside <=> N-Acetyl-D-galactosamine + Globotriaosylceramide (R05963, EC 3.2.1.52). Catalysed by hexosaminidase: JYB88_04285.
GM3 <=> GM2. GM2 + H2O <=> GM3 + N-Acetyl-D-galactosamine (R06004, EC 3.2.1.52). Catalysed by hexosaminidase: JYB88_04285.
CDP-diacylglycerol <=> Phosphatidylglycerophosphate. CDP-diacylglycerol + sn-Glycerol 3-phosphate <=> CMP + Phosphatidylglycerophosphate (R01801, EC 2.7.8.5). Catalysed by CDP-diacylglycerol---glycerol-3-phosphate 3-phosphatidyltransferase: pgsA (JYB88_09770).
D-Glucose 6-phosphate <=> D-Fructose 6-phosphate (R00771, EC 5.3.1.9). Catalysed by glucose-6-phosphate isomerase: pgi.
Lactosylceramide sulfate <=> Gangliotriaosylceramide-II3 sulfate. Gangliotriaosylceramide-II3 sulfate + H2O <=> Lactosylceramide sulfate + N-Acetyl-D-galactosamine (R12963, EC 3.2.1.52). Catalysed by hexosaminidase: JYB88_04285.
Glutathione <=> Cys-Gly. Glutathione + H2O <=> Cys-Gly + L-Glutamate (R00494, EC 3.4.19.13). Catalysed by gamma-glutamyltranspeptidase / glutathione hydrolase: ggt (JYB88_10440), ggt (JYB88_14610).
Cys-Gly <=> Glycine + L-Cysteine. Cys-Gly + H2O <=> L-Cysteine + Glycine (R00899, EC 3.4.11.2, 3.4.11.23). Catalysed by aminopeptidase N: pepN (JYB88_03075), pepN (JYB88_09935); PepB aminopeptidase: pepB (JYB88_14220).
Glutathione <=> (5-L-Glutamyl)-L-amino acid. Glutathione + L-Amino acid <=> Cys-Gly + (5-L-Glutamyl)-L-amino acid (R01262, EC 2.3.2.2). Catalysed by gamma-glutamyltranspeptidase / glutathione hydrolase: ggt.
Glutathione <=> R-S-Glutathione. RX + Glutathione <=> Halide + R-S-Glutathione (R03522, EC 2.5.1.18). Catalysed by glutathione S-transferase: JYB88_12815, JYB88_13440, JYB88_14165, JYB88_14615, JYB88_17940.
R-S-Glutathione <=> R-S-Cysteinylglycine. R-S-Glutathione + H2O <=> R-S-Cysteinylglycine + L-Glutamate (R03916, EC 2.3.2.2). Catalysed by gamma-glutamyltranspeptidase / glutathione hydrolase: ggt.
R-S-Cysteinylglycine <=> S-Substituted L-cysteine. R-S-Cysteinylglycine + H2O <=> S-Substituted L-cysteine + Glycine (R04951, EC 3.4.11.2, 3.4.11.23). Catalysed by aminopeptidase N: pepN; PepB aminopeptidase: pepB.
Glutathione disulfide <=> Glutathione. 2 Glutathione + NADP+ <=> Glutathione disulfide + NADPH + H+ (R00115, EC 1.8.1.7). Catalysed by glutathione reductase (NADPH): gorA (JYB88_17915).
4-Hydroxy-2-oxoglutarate <=> Glyoxylate. 4-Hydroxy-2-oxoglutarate <=> Pyruvate + Glyoxylate (R00470, EC 4.1.3.42). Catalysed by 2-dehydro-3-deoxyphosphogluconate aldolase / (4S)-4-hydroxy-2-oxoglutarate aldolase: JYB88_08610.
L-Asparagine <=> L-Aspartate. L-Asparagine + H2O <=> L-Aspartate + Ammonia (R00485, EC 3.5.1.1). Catalysed by L-asparaginase: ansA (JYB88_09065).
L-Asparagine <=> L-Aspartate. ATP + L-Aspartate + L-Glutamine + H2O <=> AMP + Diphosphate + L-Asparagine + L-Glutamate (R00578, EC 6.3.5.4). Catalysed by asparagine synthase (glutamine-hydrolysing): asnB (JYB88_07230).
ITP <=> IDP. ITP + H2O <=> IDP + Orthophosphate (R00719, EC 3.6.1.73). Catalysed by inosine/xanthosine triphosphatase: yjjX (JYB88_13685).
ITP <=> IMP. ITP + H2O <=> IMP + Diphosphate (R00720, EC 3.6.1.66). Catalysed by XTP/dITP diphosphohydrolase: rdgB; nucleoside triphosphate diphosphatase: mazG.
ITP <=> IDP. ATP + IDP <=> ADP + ITP (R00722, EC 2.7.4.6). Catalysed by nucleoside-diphosphate kinase: ndk.
Ethanol <=> Acetaldehyde. Ethanol + NAD+ <=> Acetaldehyde + NADH + H+ (R00754, EC 1.1.1.1). Catalysed by acetaldehyde dehydrogenase / alcohol dehydrogenase: adhE; alcohol dehydrogenase: yiaY.
ADP-ribose <=> D-Ribose 5-phosphate. ADP-ribose + H2O <=> AMP + D-Ribose 5-phosphate (R01054, EC 3.6.1.13, 3.6.1.-). Catalysed by ADP-ribose diphosphatase: nudF (JYB88_15035); ADP compounds hydrolase: nudE (JYB88_00815).
Butanal <=> Butanoyl-CoA. Butanal + CoA + NAD+ <=> Butanoyl-CoA + NADH + H+ (R01172, EC 1.2.1.10). Catalysed by acetaldehyde dehydrogenase / alcohol dehydrogenase: adhE.
Cob(I)alamin <=> Cobamide coenzyme. ATP + Cob(I)alamin <=> Triphosphate + Cobamide coenzyme (R01492, EC 2.5.1.17). Catalysed by cob(I)alamin adenosyltransferase: cobO.
Deoxycytidine <=> dCMP. dCMP + H2O <=> Deoxycytidine + Orthophosphate (R01664, EC 3.1.3.5, 3.1.3.89, 3.1.3.-). Catalysed by 5'/3'-nucleotidase: surE; 5'-deoxynucleotidase: yfbR; pyrimidine 5'-nucleotidase: yjjG; 5'-nucleotidase / UDP-sugar diphosphatase: JYB88_10250.
O-Acetyl-L-homoserine <=> L-Homoserine. Acetyl-CoA + L-Homoserine <=> CoA + O-Acetyl-L-homoserine (R01776, EC 2.3.1.31). Catalysed by homoserine O-succinyltransferase/O-acetyltransferase: metA.
D-Glucosamine <=> D-Glucosamine 6-phosphate. ATP + D-Glucosamine <=> ADP + D-Glucosamine 6-phosphate (R01961, EC 2.7.1.8). Catalysed by glucosamine kinase: JYB88_04290.
O-Acetyl-L-homoserine <=> L-Homocysteine. O-Acetyl-L-homoserine + Thiosulfate + Thioredoxin + H+ <=> L-Homocysteine + Sulfite + Thioredoxin disulfide + Acetate (R02026). Catalysed by cystathionine gamma-synthase: metB.
Mannitol <=> D-Mannitol 1-phosphate. D-Mannitol 1-phosphate + H2O <=> Mannitol + Orthophosphate (R02167, EC 3.1.3.22). Catalysed by mannitol-1-/sugar-/sorbitol-6-/2-deoxyglucose-6-phosphatase: hxpB (JYB88_16335).
Arachidonate <=> Phosphatidylcholine. Phosphatidylcholine + H2O <=> 1-Acyl-sn-glycero-3-phosphocholine + Arachidonate (R01317, EC 3.1.1.4). Catalysed by phospholipase A1/A2: JYB88_02975.
Nicotinamide-beta-riboside <=> Nicotinamide. Nicotinamide-beta-riboside + Orthophosphate <=> Nicotinamide + alpha-D-Ribose 1-phosphate (R02294, EC 2.4.2.1). Catalysed by purine-nucleoside phosphorylase: deoD.
Nicotinamide-beta-riboside <=> Nicotinamide D-ribonucleotide. Nicotinamide D-ribonucleotide + H2O <=> Nicotinamide-beta-riboside + Orthophosphate (R02323, EC 3.1.3.5). Catalysed by 5'/3'-nucleotidase: surE; 5'-nucleotidase / UDP-sugar diphosphatase: JYB88_10250.
Nicotinamide D-ribonucleotide <=> NAD+. NAD+ + H2O <=> AMP + Nicotinamide D-ribonucleotide (R00103, EC 3.6.1.9). Catalysed by nucleoside triphosphate diphosphatase: mazG.
Nicotinamide D-ribonucleotide <=> NAD+. ATP + Nicotinamide D-ribonucleotide <=> Diphosphate + NAD+ (R00137, EC 2.7.7.18). Catalysed by nicotinate-nucleotide adenylyltransferase: nadD.
Deoxycytidine <=> Deoxyuridine. Deoxycytidine + H2O <=> Deoxyuridine + Ammonia (R02485, EC 3.5.4.5). Catalysed by cytidine deaminase: cdd.
Deoxyuridine <=> dUMP. ATP + Deoxyuridine <=> ADP + dUMP (R02099, EC 2.7.1.21). Catalysed by thymidine kinase: JYB88_05575.
Deoxyuridine <=> dUMP. dUMP + H2O <=> Deoxyuridine + Orthophosphate (R02102, EC 3.1.3.5, 3.1.3.89, 3.1.3.-). Catalysed by 5'/3'-nucleotidase: surE; 5'-deoxynucleotidase: yfbR; pyrimidine 5'-nucleotidase: yjjG; 5'-nucleotidase / UDP-sugar diphosphatase: JYB88_10250.
Deoxyuridine <=> Uracil. Deoxyuridine + Orthophosphate <=> Uracil + 2-Deoxy-D-ribose 1-phosphate (R02484, EC 2.4.2.3, 2.4.2.4, 2.4.2.1). Catalysed by uridine phosphorylase: udp; thymidine phosphorylase: deoA; purine-nucleoside phosphorylase: deoD.
(R)-S-Lactoylglutathione <=> Methylglyoxal. (R)-S-Lactoylglutathione <=> Glutathione + Methylglyoxal (R02530, EC 4.4.1.5). Catalysed by lactoylglutathione lyase: gloA (JYB88_08425).
beta-D-Fructose 6-phosphate <=> alpha-D-Glucose 6-phosphate. alpha-D-Glucose 6-phosphate <=> beta-D-Fructose 6-phosphate (R02740, EC 5.3.1.9). Catalysed by glucose-6-phosphate isomerase: pgi.
2-Deoxy-D-ribose 1-phosphate <=> 2-Deoxy-D-ribose 5-phosphate (R02749, EC 5.4.2.7). Catalysed by phosphopentomutase: JYB88_04460.
2-Deoxy-D-ribose 5-phosphate <=> D-Glyceraldehyde 3-phosphate. 2-Deoxy-D-ribose 5-phosphate <=> D-Glyceraldehyde 3-phosphate + Acetaldehyde (R01066, EC 4.1.2.4). Catalysed by deoxyribose-phosphate aldolase: deoC (JYB88_04450).
3-Oxoacyl-[acyl-carrier protein] <=> (3R)-3-Hydroxyacyl-[acyl-carrier protein]. (3R)-3-Hydroxyacyl-[acyl-carrier protein] + NADP+ <=> 3-Oxoacyl-[acyl-carrier protein] + NADPH + H+ (R02767, EC 1.1.1.100). Catalysed by 3-oxoacyl-[acyl-carrier protein] reductase: JYB88_05735, fabG.
(3R)-3-Hydroxyacyl-[acyl-carrier protein] <=> trans-2,3-Dehydroacyl-[acyl-carrier protein]. (3R)-3-Hydroxyacyl-[acyl-carrier protein] <=> trans-2,3-Dehydroacyl-[acyl-carrier protein] + H2O (R10208, EC 4.2.1.59). Catalysed by 3-hydroxyacyl-[acyl-carrier protein] dehydratase / trans-2-decenoyl-[acyl-carrier protein] isomerase: fabA; 3-hydroxyacyl-[acyl-carrier-protein] dehydratase: fabZ.
UDP-N-acetylmuramoyl-L-alanyl-gamma-D-glutamyl-L-lysine <=> UDPMurNAc(oyl-L-Ala-D-gamma-Glu-L-Lys-D-Ala-D-Ala). ATP + UDP-N-acetylmuramoyl-L-alanyl-gamma-D-glutamyl-L-lysine + D-Alanyl-D-alanine <=> ADP + Orthophosphate + UDPMurNAc(oyl-L-Ala-D-gamma-Glu-L-Lys-D-Ala-D-Ala) (R04573, EC 6.3.2.10). Catalysed by UDP-N-acetylmuramoyl-tripeptide--D-alanyl-D-alanine ligase: murF.
UDPMurNAc(oyl-L-Ala-D-gamma-Glu-L-Lys-D-Ala-D-Ala) <=> MurAc(oyl-L-Ala-D-gamma-Glu-L-Lys-D-Ala-D-Ala)-diphospho-undecaprenol. UDPMurNAc(oyl-L-Ala-D-gamma-Glu-L-Lys-D-Ala-D-Ala) + di-trans,poly-cis-Undecaprenyl phosphate <=> UMP + MurAc(oyl-L-Ala-D-gamma-Glu-L-Lys-D-Ala-D-Ala)-diphospho-undecaprenol (R05629, EC 2.7.8.13). Catalysed by phospho-N-acetylmuramoyl-pentapeptide-transferase: mraY.
MurAc(oyl-L-Ala-D-gamma-Glu-L-Lys-D-Ala-D-Ala)-diphospho-undecaprenol <=> Undecaprenyl-diphospho-N-acetylmuramoyl-(N-acetylglucosamine)-L-alanyl-gamma-D-glutamyl-L-lysyl-D-alanyl-D-alanine. MurAc(oyl-L-Ala-D-gamma-Glu-L-Lys-D-Ala-D-Ala)-diphospho-undecaprenol + UDP-N-acetyl-alpha-D-glucosamine <=> Undecaprenyl-diphospho-N-acetylmuramoyl-(N-acetylglucosamine)-L-alanyl-gamma-D-glutamyl-L-lysyl-D-alanyl-D-alanine + UDP (R05662, EC 2.4.1.227). Catalysed by UDP-N-acetylglucosamine--N-acetylmuramyl-(pentapeptide) pyrophosphoryl-undecaprenol N-acetylglucosamine transferase: murG.
XTP <=> Xanthosine 5'-phosphate. XTP + H2O <=> Xanthosine 5'-phosphate + Diphosphate (R02720, EC 3.6.1.66). Catalysed by XTP/dITP diphosphohydrolase: rdgB.
UDP-N-acetylmuramoyl-L-alanine <=> UDP-N-acetylmuramate. ATP + UDP-N-acetylmuramate + L-Alanine <=> ADP + Orthophosphate + UDP-N-acetylmuramoyl-L-alanine (R03193, EC 6.3.2.8). Catalysed by UDP-N-acetylmuramate--alanine ligase: murC (JYB88_01640).
O-Acetyl-L-homoserine <=> L-Cystathionine. O-Acetyl-L-homoserine + L-Cysteine <=> L-Cystathionine + Acetate (R03217, EC 2.5.1.48). Catalysed by cystathionine gamma-synthase: metB.
3'-AMP <=> Adenosine. 3'-AMP + H2O <=> Adenosine + Orthophosphate (R01562, EC 3.1.3.6). Catalysed by 5'/3'-nucleotidase: surE.
3'-UMP <=> Uridine. 3'-UMP + H2O <=> Uridine + Orthophosphate (R01877, EC 3.1.3.6). Catalysed by 5'/3'-nucleotidase: surE.
Carbamate <=> Carbamoyl phosphate. ATP + Carbamate <=> ADP + Carbamoyl phosphate (R01395, EC 6.3.5.5). Catalysed by carbamoyl-phosphate synthase large subunit: carB; carbamoyl-phosphate synthase small subunit: carA.
Hydrogen selenide <=> Selenophosphoric acid. ATP + Hydrogen selenide + H2O <=> AMP + Selenophosphoric acid + Orthophosphate (R03595, EC 2.7.9.3). Catalysed by selenide, water dikinase: selD (JYB88_00845).
Linoleate <=> Phosphatidylcholine. Phosphatidylcholine + H2O <=> 1-Acyl-sn-glycero-3-phosphocholine + Linoleate (R07064, EC 3.1.1.4). Catalysed by phospholipase A1/A2: JYB88_02975.
Glutaminyl-tRNA <=> L-Glutamine. ATP + L-Glutamine + tRNA(Gln) <=> AMP + Diphosphate + Glutaminyl-tRNA (R03652, EC 6.1.1.18). Catalysed by glutaminyl-tRNA synthetase: glnS (JYB88_06190).
3'-CMP <=> Cytidine. 3'-CMP + H2O <=> Cytidine + Orthophosphate (R02370, EC 3.1.3.6). Catalysed by 5'/3'-nucleotidase: surE.
3-Hydroxyisovaleryl-CoA <=> 3-Methylcrotonyl-CoA. 3-Hydroxyisovaleryl-CoA <=> 3-Methylcrotonyl-CoA + H2O (R04137, EC 4.2.1.17). Catalysed by 3-hydroxyacyl-CoA dehydrogenase / enoyl-CoA hydratase / 3-hydroxybutyryl-CoA epimerase: fadJ; 3-hydroxyacyl-CoA dehydrogenase / enoyl-CoA hydratase / 3-hydroxybutyryl-CoA epimerase / enoyl-CoA isomerase: fadB.
Globoside <=> alpha-D-Galactosyl-(1->4)-beta-D-galactosyl-(1->4)-beta-D-glucosyl-(1<->1)-ceramide. alpha-D-Galactosyl-(1->4)-beta-D-galactosyl-(1->4)-beta-D-glucosyl-(1<->1)-ceramide + N-Acetyl-D-galactosamine <=> Globoside + H2O (R04184, EC 3.2.1.52). Catalysed by hexosaminidase: JYB88_04285.
(2S,3S)-3-Hydroxy-2-methylbutanoyl-CoA <=> 2-Methylacetoacetyl-CoA. (2S,3S)-3-Hydroxy-2-methylbutanoyl-CoA + NAD+ <=> 2-Methylacetoacetyl-CoA + NADH + H+ (R04203, EC 1.1.1.35). Catalysed by 3-hydroxyacyl-CoA dehydrogenase / enoyl-CoA hydratase / 3-hydroxybutyryl-CoA epimerase: fadJ; 3-hydroxyacyl-CoA dehydrogenase / enoyl-CoA hydratase / 3-hydroxybutyryl-CoA epimerase / enoyl-CoA isomerase: fadB.
(2S,3S)-3-Hydroxy-2-methylbutanoyl-CoA <=> 2-Methylbut-2-enoyl-CoA. (2S,3S)-3-Hydroxy-2-methylbutanoyl-CoA <=> 2-Methylbut-2-enoyl-CoA + H2O (R04204, EC 4.2.1.17). Catalysed by 3-hydroxyacyl-CoA dehydrogenase / enoyl-CoA hydratase / 3-hydroxybutyryl-CoA epimerase: fadJ; 3-hydroxyacyl-CoA dehydrogenase / enoyl-CoA hydratase / 3-hydroxybutyryl-CoA epimerase / enoyl-CoA isomerase: fadB.
N-Acetyl-D-galactosaminyl-(N-acetylneuraminyl)-D-galactosyl-D-glucosylceramide <=> GM3. N-Acetyl-D-galactosaminyl-(N-acetylneuraminyl)-D-galactosyl-D-glucosylceramide + H2O <=> GM3 + N-Acetyl-D-galactosamine (R04586, EC 3.2.1.52). Catalysed by hexosaminidase: JYB88_04285.
L-Selenocysteine <=> L-Selenocystathionine. O-Phosphorylhomoserine + L-Selenocysteine <=> L-Selenocystathionine + Orthophosphate (R04944, EC 2.5.1.48). Catalysed by cystathionine gamma-synthase: metB.
Selenohomocysteine <=> L-Selenomethionine. Selenohomocysteine + 5-Methyltetrahydropteroyltri-L-glutamate <=> L-Selenomethionine + Tetrahydropteroyltri-L-glutamate (R09365, EC 2.1.1.13, 2.1.1.14). Catalysed by 5-methyltetrahydrofolate--homocysteine methyltransferase: metH; 5-methyltetrahydropteroyltriglutamate--homocysteine methyltransferase: metE.
L-Selenomethionine <=> Methaneselenol. L-Selenomethionine + H2O <=> Methaneselenol + Ammonia + 2-Oxobutanoate (R04770, EC 4.4.1.11). Catalysed by methionine-gamma-lyase: megL.
L-Selenomethionine <=> Selenomethionyl-tRNA(Met). ATP + L-Selenomethionine + tRNA(Met) <=> AMP + Diphosphate + Selenomethionyl-tRNA(Met) (R04773, EC 6.1.1.10). Catalysed by methionyl-tRNA synthetase: metG (JYB88_10035).
L-Selenocysteine <=> L-Selenocystathionine. O-Succinyl-L-homoserine + L-Selenocysteine <=> L-Selenocystathionine + Succinate (R04946, EC 2.5.1.48). Catalysed by cystathionine gamma-synthase: metB.
GA2 <=> Lactosylceramide. GA2 + H2O <=> Lactosylceramide + N-Acetyl-D-galactosamine (R03492, EC 3.2.1.52). Catalysed by hexosaminidase: JYB88_04285.
Guanosine 3'-phosphate <=> Guanosine. Guanosine 3'-phosphate + H2O <=> Guanosine + Orthophosphate (R02148, EC 3.1.3.6). Catalysed by 5'/3'-nucleotidase: surE.
trans-3-Chloroallyl aldehyde <=> trans-3-Chloro-2-propene-1-ol. trans-3-Chloro-2-propene-1-ol + NAD+ <=> trans-3-Chloroallyl aldehyde + NADH + H+ (R05233, EC 1.1.1.1). Catalysed by acetaldehyde dehydrogenase / alcohol dehydrogenase: adhE; alcohol dehydrogenase: yiaY.
cis-3-Chloroallyl aldehyde <=> cis-3-Chloro-2-propene-1-ol. cis-3-Chloro-2-propene-1-ol + NAD+ <=> cis-3-Chloroallyl aldehyde + NADH + H+ (R05234, EC 1.1.1.1). Catalysed by acetaldehyde dehydrogenase / alcohol dehydrogenase: adhE; alcohol dehydrogenase: yiaY.
Reduced riboflavin <=> Riboflavin. Reduced riboflavin + NADP+ <=> Riboflavin + NADPH + H+ (R05707, EC 1.5.1.41). Catalysed by NAD(P)H-flavin reductase: fre.
L-Allothreonine <=> Glycine. L-Allothreonine <=> Glycine + Acetaldehyde (R06171, EC 4.1.2.48). Catalysed by threonine aldolase: ltaE.
1-(1-Alkenyl)-sn-glycero-3-phosphoethanolamine <=> O-1-Alk-1-enyl-2-acyl-sn-glycero-3-phosphoethanolamine. O-1-Alk-1-enyl-2-acyl-sn-glycero-3-phosphoethanolamine + H2O <=> 1-(1-Alkenyl)-sn-glycero-3-phosphoethanolamine + Carboxylate (R07379, EC 3.1.1.4). Catalysed by phospholipase A1/A2: JYB88_02975.
Reduced riboflavin <=> Riboflavin. Reduced riboflavin + NAD+ <=> Riboflavin + NADH + H+ (R09750, EC 1.5.1.41). Catalysed by NAD(P)H-flavin reductase: fre.
Linamarin <=> Acetone cyanohydrin. Linamarin + H2O <=> Acetone cyanohydrin + beta-D-Glucose (R10040, EC 3.2.1.21). Catalysed by beta-glucosidase: JYB88_05825.
H. pylori KDO2-lipid IVA <=> Stearoyl-KDO2-lipid IVA. Octadecanoyl-[acyl-carrier protein] + H. pylori KDO2-lipid IVA <=> Stearoyl-KDO2-lipid IVA + Acyl-carrier protein (R12193, EC 2.3.1.-). Catalysed by Kdo2-lipid IVA lauroyltransferase/acyltransferase: lpxL.
Acyl-[acyl-carrier protein] <=> Acyl phosphate. Acyl-[acyl-carrier protein] + Orthophosphate <=> Acyl phosphate + Acyl-carrier protein (R12240, EC 2.3.1.274). Catalysed by phosphate acyltransferase: plsX (JYB88_07630).
Daidzin <=> Daidzein. Daidzin + H2O <=> Daidzein + beta-D-Glucose (R13051, EC 3.2.1.21). Catalysed by beta-glucosidase: JYB88_05825.
Acyl-[acyl-carrier protein] + Malonyl-[acyl-carrier protein] <=> 3-Oxoacyl-[acyl-carrier protein] + CO2 + Acyl-carrier protein (R02768, EC 2.3.1.179). Catalysed by 3-oxoacyl-[acyl-carrier-protein] synthase II: fabF.

[Other genes on the map]
ccoN (JYB88_08710): cytochrome c oxidase cbb3-type subunit I [K00404; EC 7.1.1.9]
ccoO (JYB88_08705): cytochrome c oxidase cbb3-type subunit II [K00405]
petA (JYB88_14875): ubiquinol-cytochrome c reductase iron-sulfur subunit [K00411; EC 7.1.1.8]
cydX (JYB88_12140): cytochrome bd-I ubiquinol oxidase subunit X [K00424; EC 7.1.1.7]
atpB (JYB88_18250): F-type H+-transporting ATPase subunit a [K02108]
atpF (JYB88_18240): F-type H+-transporting ATPase subunit b [K02109]
atpE (JYB88_18245): F-type H+-transporting ATPase subunit c [K02110]
atpA (JYB88_18230): F-type H+/Na+-transporting ATPase subunit alpha [K02111; EC 7.1.2.2, 7.2.2.1]
atpD (JYB88_18220): F-type H+/Na+-transporting ATPase subunit beta [K02112; EC 7.1.2.2, 7.2.2.1]
atpH (JYB88_18235): F-type H+-transporting ATPase subunit delta [K02113]
atpC (JYB88_18215): F-type H+-transporting ATPase subunit epsilon [K02114]
atpG (JYB88_18225): F-type H+-transporting ATPase subunit gamma [K02115]
JYB88_17595: cytochrome c oxidase assembly protein [K02258]
JYB88_01605: peptidoglycan glycosyltransferase FtsI [K03587; EC 3.4.16.4]
mtgA (JYB88_14135): peptidoglycan glycosyltransferase [K03814; EC 2.4.99.28]
mrcB (JYB88_14195): penicillin-binding protein 1B [K05365; EC 2.4.99.28, 3.4.16.4]
mrdA (JYB88_13230): penicillin-binding protein 2 [K05515; EC 3.4.16.4]
JYB88_13250: serine hydrolase [K07258; EC 3.4.16.4]

[Modules complete in this genome]
Valine/isoleucine biosynthesis, pyruvate => valine / 2-oxobutanoate => isoleucine (M00019)
Serine biosynthesis, glycerate-3P => serine (M00020)
Cysteine biosynthesis, serine => cysteine (M00021)
Shikimate pathway, phosphoenolpyruvate + erythrose-4P => chorismate (M00022)
Phenylalanine biosynthesis, chorismate => phenylpyruvate => phenylalanine (M00024)
Tyrosine biosynthesis, chorismate => HPP => tyrosine (M00025)
Riboflavin biosynthesis, plants and bacteria, GTP => riboflavin/FMN/FAD (M00125)
Tetrahydrofolate biosynthesis, GTP => THF (M00126)
Histidine biosynthesis, PRPP => histidine (M00026)
Ornithine biosynthesis, glutamate => ornithine (M00028)
Thiamine biosynthesis, prokaryotes, AIR (+ DXP/tyrosine) => TMP/TPP (M00127)
De novo purine biosynthesis, PRPP + glutamine => IMP (M00048)
Adenine ribonucleotide biosynthesis, IMP => ADP,ATP (M00049)
Guanine ribonucleotide biosynthesis, IMP => GDP,GTP (M00050)
Pyrimidine ribonucleotide biosynthesis, UMP => UDP/UTP,CDP/CTP (M00052)
Cytochrome c oxidase, cbb3-type (M00156)
Deoxyribonucleotide biosynthesis, ADP/GDP/CDP/UDP => dATP/dGTP/dCTP/dUTP (M00053)
Leucine degradation, leucine => acetoacetate + acetyl-CoA (M00036)
beta-Oxidation, acyl-CoA synthesis (M00086)
KDO2-lipid A biosynthesis, Raetz pathway, LpxL-LpxM type (M00060)
CMP-KDO biosynthesis, ribulose-5P => CMP-KDO (M00063)
Histidine degradation, histidine => N-formiminoglutamate => glutamate (M00045)
Succinate dehydrogenase, prokaryotes (M00149)
Citrate cycle, first carbon oxidation, oxaloacetate => 2-oxoglutarate (M00010)
Citrate cycle, second carbon oxidation, 2-oxoglutarate => oxaloacetate (M00011)
Glyoxylate cycle (M00012)
Glycolysis, core module involving three-carbon compounds (M00002)
Gluconeogenesis, oxaloacetate => fructose-6P (M00003)
Pentose phosphate pathway (Pentose phosphate cycle) (M00004)
Pentose phosphate pathway, oxidative phase, glucose-6P => ribulose-5P (M00006)
NAD biosynthesis, aspartate => quinolinate => NAD (M00115)
Menaquinone biosynthesis, chorismate (+ polyprenyl-PP) => menaquinol (M00116)
Ubiquinone biosynthesis, prokaryotes, chorismate (+ polyprenyl-PP) => ubiquinol (M00117)
Pentose phosphate pathway, non-oxidative phase, fructose-6P => ribose-5P (M00007)
Entner-Doudoroff pathway, glucose-6P => glyceraldehyde-3P + pyruvate (M00008)
Proline biosynthesis, glutamate => proline (M00015)
Lysine biosynthesis, succinyl-DAP pathway, aspartate => lysine (M00016)
Coenzyme A biosynthesis, pantothenate => CoA (M00120)
Heme biosynthesis, plants and bacteria, glutamate => heme (M00121)
Cobalamin biosynthesis, cobyrinate a,c-diamide => cobalamin (M00122)
Biotin biosynthesis, pimeloyl-ACP/CoA => biotin (M00123)
Pyridoxal phosphate biosynthesis, erythrose-4P => pyridoxal-P (M00124)
Assimilatory sulfate reduction, sulfate => H2S (M00176)
Cytochrome bc1 complex respiratory unit (M00151)
Glycine cleavage system (M00621)
Galactose degradation, Leloir pathway, galactose => alpha-D-glucose-1P (M00632)
UDP-Gal biosynthesis, Gal => UDP-Gal (M00554)
Dissimilatory nitrate reduction, nitrate => ammonia (M00530)
Isoleucine biosynthesis, threonine => 2-oxobutanoate => isoleucine (M00570)
F-type ATPase, prokaryotes and chloroplasts (M00157)
Phosphate acetyltransferase-acetate kinase pathway, acetyl-CoA => acetate (M00579)
Leucine biosynthesis, 2-oxoisovalerate => 2-oxoisocaproate (M00432)
Fatty acid biosynthesis, elongation (M00083)
CAM (Crassulacean acid metabolism), dark (M00168)
Pyruvate oxidation, pyruvate => acetyl-CoA (M00307)
beta-Oxidation (M00087)
Phosphatidylethanolamine (PE) biosynthesis, PA => PS => PE (M00093)
Glycogen degradation, glycogen => glucose-6P (M00855)
dTDP-L-Rha biosynthesis, Glc-1P => dTDP-L-Rha (M00793)
Glycogen biosynthesis, glucose-1P => glycogen/starch (M00854)
Lipoic acid biosynthesis, plants and bacteria, octanoyl-ACP => dihydrolipoyl-E2/H (M00881)
Molybdenum cofactor biosynthesis, GTP => molybdenum cofactor (M00880)
Pyrimidine deoxyribonucleotide biosynthesis, UDP => dTTP (M00938)
Proline degradation, proline => glutamate (M00970)
UDP-GlcNAc biosynthesis, prokaryotes, Fru-6P => UDP-GlcNAc (M00909)
UDP-MurNAc biosynthesis, Fru-6P => UDP-MurNAc (M00995)
UDP-GlcA/GalA biosynthesis, UDP-Glc => UDP-GlcA => UDP-GalA (M00999)
UDP-MurNAc biosynthesis, anhMurNAc => UDP-MurNAc (M00996)
Methylcitrate cycle (M00982)

[Related pathways]
Glycolysis / Gluconeogenesis; Citrate cycle (TCA cycle); Pentose phosphate pathway; Pentose and glucuronate interconversions; Fructose and mannose metabolism; Galactose metabolism; Ascorbate and aldarate metabolism; Fatty acid biosynthesis; Fatty acid degradation; Ubiquinone and other terpenoid-quinone biosynthesis; Oxidative phosphorylation; Arginine biosynthesis; Purine metabolism; Pyrimidine metabolism; Alanine, aspartate and glutamate metabolism; Glycine, serine and threonine metabolism; Monobactam biosynthesis; Cysteine and methionine metabolism; Valine, leucine and isoleucine degradation; Valine, leucine and isoleucine biosynthesis; Lysine biosynthesis; Lysine degradation; Arginine and proline metabolism; Carbapenem biosynthesis; Histidine metabolism; Tyrosine metabolism; Phenylalanine metabolism; Chlorocyclohexane and chlorobenzene degradation; Benzoate degradation; Fluorobenzoate degradation; Tryptophan metabolism; Phenylalanine, tyrosine and tryptophan biosynthesis; Novobiocin biosynthesis; beta-Alanine metabolism; Taurine and hypotaurine metabolism; Selenocompound metabolism; Cyanoamino acid metabolism; D-Amino acid metabolism; Glutathione metabolism; Starch and sucrose metabolism; Other glycan degradation; Amino sugar and nucleotide sugar metabolism; Streptomycin biosynthesis; Polyketide sugar unit biosynthesis; Acarbose and validamycin biosynthesis; Lipopolysaccharide biosynthesis; O-Antigen nucleotide sugar biosynthesis; O-Antigen repeat unit biosynthesis; Exopolysaccharide biosynthesis; Peptidoglycan biosynthesis; Teichoic acid biosynthesis; Glycerolipid metabolism; Inositol phosphate metabolism; Glycerophospholipid metabolism; Ether lipid metabolism; Arachidonic acid metabolism; alpha-Linolenic acid metabolism; Sphingolipid metabolism; Pyruvate metabolism; Dioxin degradation; Xylene degradation; Toluene degradation; Chloroalkane and chloroalkene degradation; Naphthalene degradation; Aminobenzoate degradation; Glyoxylate and dicarboxylate metabolism; Nitrotoluene degradation; Propanoate metabolism; Styrene degradation; Butanoate metabolism; C5-Branched dibasic acid metabolism; One carbon pool by folate; Methane metabolism; Carbon fixation by Calvin cycle; Other carbon fixation pathways; Thiamine metabolism; Riboflavin metabolism; Vitamin B6 metabolism; Nicotinate and nicotinamide metabolism; Pantothenate and CoA biosynthesis; Biotin metabolism; Lipoic acid metabolism; Folate biosynthesis; Porphyrin metabolism; Terpenoid backbone biosynthesis; Pinene, camphor and geraniol degradation; Nitrogen metabolism; Sulfur metabolism; Caprolactam degradation; Degradation of flavonoids; Biosynthesis of various plant secondary metabolites; Biosynthesis of unsaturated fatty acids
